One subsystem of Achromobacter xylosoxidans GCA_003293615.1 (cristalzucsd/Achromobacter_xylosoxidans), a genome-scale metabolic model of Achromobacter xylosoxidans: 8 reactions and 2 genes.
The model file names no subsystems; reactions are grouped by the subsystem or pathway that their identifiers have in BiGG, VMH, KEGG or MetaCyc, so a group may be only a fragment of its pathway.

reaction | equation | compartment | EC | gene rule | PMID
NADH hydratase | H2O + Nicotinamide adenine dinucleotide - reduced => (R)-NADHX | cytoplasm | - | G_AXA79429__46__1 [AXA79429.1] | -
NADHX epimerase | Adenosine 5'-(3-{5-[(2S)-5-carbamoyl-2-hydroxy-3,4-dihydropyridin-1-yl]-5-deoxy-?-D-ribofuranosyl} dihydrogen diphosphate) <=> (R)-NADHX | cytoplasm | - | G_AXA75398__46__1 [AXA75398.1] | -
NADPH hydratase | H2O + Nicotinamide adenine dinucleotide phosphate - reduced => (R)-NADPHX | cytoplasm | - | G_AXA79429__46__1 [AXA79429.1] | -
NADPHX epimerase | (R)-NADPHX <=> (S)-NADPHX | cytoplasm | - | G_AXA75398__46__1 [AXA75398.1] | -
NADPHX dehydratase | ADP + (S)-NADPHX => H+ + Phosphate + Nicotinamide adenine dinucleotide phosphate - reduced + AMP | cytoplasm | - | G_AXA75398__46__1 [AXA75398.1] | -
NADPH hydratase | H2O + Nicotinamide adenine dinucleotide phosphate - reduced => (S)-NADPHX | cytoplasm | - | G_AXA79429__46__1 [AXA79429.1] | -
NADH hydratase | H2O + Nicotinamide adenine dinucleotide - reduced => Adenosine 5'-(3-{5-[(2S)-5-carbamoyl-2-hydroxy-3,4-dihydropyridin-1-yl]-5-deoxy-?-D-ribofuranosyl} dihydrogen diphosphate) | cytoplasm | - | G_AXA79429__46__1 [AXA79429.1] | -
NADHX dehydratase | ADP + Adenosine 5'-(3-{5-[(2S)-5-carbamoyl-2-hydroxy-3,4-dihydropyridin-1-yl]-5-deoxy-?-D-ribofuranosyl} dihydrogen diphosphate) => H+ + Phosphate + Nicotinamide adenine dinucleotide - reduced + AMP | cytoplasm | - | G_AXA75398__46__1 [AXA75398.1] | -

Subsystem: Metabolite Repair